SRR9219923.asm1 (Gibbons-Lab/2021_microbiome_course_data): Alternate Carbon and Nitrogen source, D Amino acids Metabolism
Organism: an organism or community that the file does not name
3 reactions and 1 gene.
The model file names no subsystems; reactions are grouped by the subsystem or pathway that their identifiers have in BiGG, VMH, KEGG or MetaCyc, so a group may be only a fragment of its pathway.

reaction | equation | compartment | EC | gene rule | PMID
DLCYSR: Cysteine racemase | L-Cysteine <-> D-Cysteine | cytosol | - | k141_222_12 | -
DLMETR: Methionine racemase | L-Methionine <-> D-Methionine | cytosol | - | k141_222_12 | -
DAAD4: D Amino acid dehydrogenase  D met | FAD + H2O + D-Methionine -> 2-keto-4-methylthiobutyrate + FADH2 + Ammonium | cytosol | - | - | -